mergedModel (LewisLabUCSD/celegans_reconciliation): Starch and sucrose metabolism
Organism: Caenorhabditis elegans
12 reactions and 13 genes.

1. UDP-4-dehydro-6-deoxy-D-glucose demand (DMN0084)
   UDP-D-xylose →  (cytosol)
   Genes: NA
   Note: GENE_LIST:
Equation: udpxyl[c] =

2. cellobiose glucohydrolase (RC00306)
   H2O + Cellobiose → 2 Beta-D-glucose  (cytosol)
   Genes: klo-1 [WBGene00016848] or klo-2 [WBGene00017103]
   Note: GENE_LIST: klo-2; klo-1
Equation: [c] : clb + h2o = (2) glc-D

3. trehalose 6-phosphate synthase (RC02737)
   Alpha-D-glucose 6-phosphate + UDPglucose → H+ + UDP + alpha,alpha-Trehalose 6-phosphate  (cytosol)
   Genes: tps-1 [WBGene00006602] or tps-2 [WBGene00006603]
   Note: GENE_LIST: tps-1; tps-2
Equation: [c] : g6p-A + udpg = h + tre6p + udp

4. Trehalose-6-phosphate phosphohydrolase (RC02778)
   H2O + alpha,alpha-Trehalose 6-phosphate → Trehalose + Phosphate  (cytosol)
   Genes: gob-1 [WBGene00001649]
   Note: GENE_LIST: gob-1
Equation: [c] : h2o + tre6p = pi + tre

5. trehalose sink (SNK0013)
   Trehalose →  (cytosol)
   Genes: NA
   Note: GENE_LIST:
Equation: tre[c] =

6. glycogenin; glycogen synthase (RC03681)
   UDPglucose → H+ + UDP + non-branching glycogen  (cytosol)
   Genes: (M116.2 [WBGene00019789] or gyg-1 [WBGene00006863] or gyg-2 [WBGene00012020]) and gsy-1 [WBGene00001793]
   Note: GENE_LIST: gyg-1; gyg-2; M116.2; gsy-1
Equation: [c] : udpg = nbglycogen + h + udp

7. 1,4-alpha-D-Glucan:1,4-alpha-D-glucan 6-alpha-D-(1,4-alpha-D-glucano)-transferase (RC02110)
   non-branching glycogen → Glycogen C6H10O5  (cytosol)
   Genes: T04A8.7 [WBGene00011409]
   Note: GENE_LIST: T04A8.7
Equation: [c] : nbglycogen = glycogen

8. glycogen phosphorylase (RCC0043)
   0.5 Phosphate + Glycogen C6H10O5 → 0.5 D-Glucose 1-phosphate + 0.5 Limited dextrin 1  (cytosol)
   Genes: pygl-1 [WBGene00020696]
   Note: GENE_LIST: T22F3.3
Equation: [c] : glycogen + (0.5) pi = (0.5) g1p + (0.5) dxtrn1

9. dextrin transglycosylase (RCC0044)
   Limited dextrin 1 → Limited dextrin 2  (cytosol)
   Genes: agl-1 [WBGene00011050]
   Note: GENE_LIST: agl-1
Equation: [c] : dxtrn1 = dxtrn2

10. Dextrin 6-alpha-D-glucanohydrolase (RCC0045)
   0.2 H2O + Limited dextrin 2 → 0.2 Beta-D-glucose + 0.8 Limited dextrin 3  (cytosol)
   Genes: agl-1 [WBGene00011050]
   Note: GENE_LIST: agl-1
Equation: [c] : dxtrn2 + (0.2) h2o = (0.2) glc-D-B + (0.8) dxtrn3

11. dextrin phosphorylase (RCC0046)
   Phosphate + Limited dextrin 3 → D-Glucose 1-phosphate  (cytosol)
   Genes: pygl-1 [WBGene00020696]
   Note: GENE_LIST: T22F3.3
Equation: [c] : dxtrn3 + pi = g1p

12. glycogen sink (SNK0012)
   Glycogen C6H10O5 →  (cytosol)
   Genes: NA
   Note: GENE_LIST:
Equation: glycogen[c] =

Genes: NA, klo-1, klo-2, T04A8.7, tps-1, tps-2, gob-1, M116.2, gyg-1, gyg-2, gsy-1, pygl-1, agl-1